Biotin metabolism in Escherichia coli P0299438 8
Subsystem of AGORA2 Escherichia coli P0299438 8, a genome-scale metabolic model of Escherichia coli P0299438 8, version 2.01. It holds 17 reactions and 9 genes.

reaction | equation | compartment | EC | gene rule | PMID
8-amino-7-oxononanoate synthase | L-alanine + H+ + Pimeloyl-CoA <=> 8-Amino-7-oxononanoate + CO2 + CoA | cytosol | 2.3.1.47 | - | -
adenosylmethionine-8-amino-7-oxononanoate transaminase | 8-Amino-7-oxononanoate + S-Adenosyl-L-methionine <=> S-Adenosyl-4-methylthio-2-oxobutanoate + 7,8-Diaminononanoate | cytosol | 2.6.1.62 | 1116043.3.1056.peg | -
dethiobiotin synthase | ATP + CO2 + 7,8-Diaminononanoate => ADP + Dethiobiotin + 3 H+ + phosphate | cytosol | 6.3.3.3 | 1116043.3.1060.peg or 1116043.3.1860.peg | -
Biotin synthase | S-Adenosyl-L-methionine + Dethiobiotin + Sulfur => Biotin + 5-Deoxyadenosine + H+ + L-methionine | cytosol | 2.8.1.6 | 1116043.3.1057.peg | -
Biotin sulfoxide reductase | d-biotin d-sulfoxide + H+ + NADH => Biotin + H2O + NAD+ | cytosol | 1.-.-.- | ECP02994388_RS21300 | -
Biotin sulfoxide reductase | d-biotin d-sulfoxide + H+ + NADPH => Biotin + H2O + NADP+ | cytosol | 1.-.-.- | ECP02994388_RS21300 | -
biotin-carboxyl-carrier-protein:carbon-dioxide ligase (ADP-forming) | Holocarboxylase (biotin covalent bound to Lys residue of apoC) + ATP + Bicarbonate => ADP + Carboxybiotin-carboxyl-carrier protein + H+ + phosphate | cytosol | - | ECP02994388_RS19615 and ECP02994388_RS19620 and unknown gene and ECP02994388_RS23895 | -
Malonyl-CoA methyltransferase BioC | S-Adenosyl-L-methionine + Malonyl-CoA => S-Adenosyl-L-homocysteine + Malonyl-CoA methyl ester | cytosol | 2.1.1.197 | - | -
Malonyl-CoA condensation catalyzed by FabH | H+ + Malonyl-[acyl-carrier protein] + Malonyl-CoA methyl ester => 3-ketoglutaryl-ACP methyl ester + CO2 + CoA | cytosol | - | - | -
3-ketoacyl-ACP-reductase (FabG) | 3-ketoglutaryl-ACP methyl ester + H+ + NADPH => 3-hydroxyglutaryl-ACP methyl ester + NADP+ | cytosol | - | - | -
3-hydroxyacyl-ACP-dehydratase (FabZ) | 3-hydroxyglutaryl-ACP methyl ester => Enoylglutaryl-ACP methyl ester + H2O | cytosol | - | - | -
Enoyl-ACP-reductase (FabI) | Enoylglutaryl-ACP methyl ester + H+ + NADPH => Glutaryl-ACP methyl ester + NADP+ | cytosol | - | - | -
Glutaryl-ACP condensation catalyzed by FabB or FabF | Glutaryl-ACP methyl ester + H+ + Malonyl-[acyl-carrier protein] => 3-ketopimeloyl-ACP methyl ester + acyl carrier protein + CO2 | cytosol | - | - | -
3-ketoacyl-ACP-reductase (FabG) | 3-ketopimeloyl-ACP methyl ester + H+ + NADPH => 3-hydroxypimeloyl-ACP methyl ester + NADP+ | cytosol | - | - | -
3-hydroxyacyl-ACP-dehydratase (FabZ) | 3-hydroxypimeloyl-ACP methyl ester => Enoylpimeloyl-ACP methyl ester + H2O | cytosol | - | - | -
Enoyl-ACP-reductase (FabI) | Enoylpimeloyl-ACP methyl ester + H+ + NADPH => NADP+ + Pimeloyl-ACP methyl ester | cytosol | - | - | -
Cleavage of ester from pimeloyl-ACP methyl ester (BioH) | H2O + Pimeloyl-ACP methyl ester => H+ + methanol + Pimeloyl-ACP | cytosol | 3.1.1.85 | 1116043.3.3974_4.peg | -

Genes: 1116043.3.1056.peg, ECP02994388_RS21300, ECP02994388_RS19615, ECP02994388_RS19620, ECP02994388_RS23895, 1116043.3.1057.peg, 1116043.3.1060.peg, 1116043.3.1860.peg, 1116043.3.3974_4.peg